Lactobacillus rhamnosus strain 24 (Tjmoutinho/Lactobacillus): Anthocyanin biosynthesis
Organism: Lacticaseibacillus rhamnosus
6 reactions and 1 gene.
The model file names no subsystems; reactions are grouped by the subsystem or pathway that their identifiers have in BiGG, VMH, KEGG or MetaCyc, so a group may be only a fragment of its pathway.

1. hydroxycinnamoyl-CoA:anthocyanidin 3,5-diglucoside 5-O-glucoside-6'''-O-hydroxycinnamoyltransferase, EC 2.3.1.153
   4-Coumaroyl-CoA + Pelargonin <-> CoA + Pelargonidin 3-O-beta-D-glucoside 5-O-(6-coumaroyl-beta-D-glucoside)  (cytosol)
   Genes: 47715__SBML_DOTCSBML_DOT__peg_._2689

2. hydroxycinnamoyl-CoA:anthocyanidin 3,5-diglucoside 5-O-glucoside-6'''-O-hydroxycinnamoyltransferase, EC 2.3.1.153
   Caffeoyl-CoA + Cyanin <-> CoA + Cyanidin 3-glucoside 5-caffeoylglucoside  (cytosol)
   Genes: 47715__SBML_DOTCSBML_DOT__peg_._2689

3. hydroxycinnamoyl-CoA:anthocyanidin 3,5-diglucoside 5-O-glucoside-6'''-O-hydroxycinnamoyltransferase, EC 2.3.1.153
   Caffeoyl-CoA + Delphin <-> CoA + Delphinidin 3-glucoside 5-caffoyl-glucoside  (cytosol)
   Genes: 47715__SBML_DOTCSBML_DOT__peg_._2689

4. hydroxycinnamoyl-CoA:anthocyanidin 3,5-diglucoside 5-O-glucoside-6'''-O-hydroxycinnamoyltransferase, EC 2.3.1.153
   4-Coumaroyl-CoA + Delphin <-> CoA + Delphinidin 3-O-beta-D-glucoside 5-O-(6-coumaroyl-beta-D-glucoside)  (cytosol)
   Genes: 47715__SBML_DOTCSBML_DOT__peg_._2689

5. hydroxycinnamoyl-CoA:anthocyanidin 3,5-diglucoside 5-O-glucoside-6'''-O-hydroxycinnamoyltransferase, EC 2.3.1.153
   Caffeoyl-CoA + Pelargonin <-> CoA + Pelargonidin 3-glucoside 5-caffeoylglucoside  (cytosol)
   Genes: 47715__SBML_DOTCSBML_DOT__peg_._2689

6. hydroxycinnamoyl-CoA:anthocyanidin 3,5-diglucoside 5-O-glucoside-6'''-O-hydroxycinnamoyltransferase, EC 2.3.1.153
   4-Coumaroyl-CoA + Cyanin <-> CoA + Cyanidin 3-O-beta-D-glucoside 5-O-(6-coumaroyl-beta-D-glucoside)  (cytosol)
   Genes: 47715__SBML_DOTCSBML_DOT__peg_._2689